Exchange and demand reactions in an organism or community that the file does not name
Subsystem of BC03LN_87 (blhansen/GEM_method_review), a genome-scale metabolic model of an organism or community that the file does not name. It holds 36 reactions.

Boundary reactions, nucleus, leaves the system: 4-oxo-retinoic acid.
Boundary reactions, cytoplasm, leaves the system: L-cystine.
Boundary reactions, extracellular space, both ways: 3',5'-cyclic GMP(1-); (R)-3-aminoisobutyric acid; ATP(4-); 3',5'-cyclic AMP(1-); diglyceride; D-glucopyranose; palmitoleate; monoglyceride; superoxide; octanoate; phosphatidylethanolamine; phosphatidyl-L-serine(1-); All-trans-Retinol; all-trans-retinoate; fatty acid anion; sphinganine 1-phosphate(1-); all-cis-octadeca-6,9,12,15-tetraenoic acid; 7,9-dihydro-1H-purine-2,6,8(3H)-trione; UTP(4-); calciol; 7,8-dihydroneopterin 3'-triphosphate(4-); hydrosulfide; 7,8-dihydroneopterin; uroporphyrinogen I(8-); coproporphyrinogen I(4-); glycolithocholate; 3-hydroxydecanoylcarnitine; 3-hydroxyhexadecenoylcarnitine; 3-hydroxyhexadecanoylcarnitine; O-hexanoylcarnitine; S-sulfo-L-cysteine; 5'-xanthylate(2-); dCMP(2-); sulphate-conjugate-acetaminophen.